A KEGG organism pathway
Organism: Fragaria vesca (woodland strawberry) (Eukaryotes > Plants > Eudicots > Rose family) (part 4 of 5)
The steps and any description are KEGG's general ones. This genome's genes are matched to them by orthology.

Further reactions:
  Dimethylallyl diphosphate <=> N6-(delta2-Isopentenyl)-adenosine 5'-monophosphate. Dimethylallyl diphosphate + AMP <=> Diphosphate + N6-(delta2-Isopentenyl)-adenosine 5'-monophosphate (R04038, EC 2.5.1.27). Catalysed by adenylate dimethylallyltransferase (cytokinin synthase): 101292691, 101294272, 101295477, 101295902, 105350247.
  N6-(delta2-Isopentenyl)-adenosine 5'-monophosphate <=> trans-Zeatin riboside monophosphate. N6-(delta2-Isopentenyl)-adenosine 5'-monophosphate + [Reduced NADPH---hemoprotein reductase] + Oxygen <=> trans-Zeatin riboside monophosphate + [Oxidized NADPH---hemoprotein reductase] + H2O (R08055). Catalysed by cytokinin trans-hydroxylase: 101290878.
  Dihydrozeatin <=> Dihydrozeatin-O-glucoside. Dihydrozeatin + UDP-glucose <=> Dihydrozeatin-O-glucoside + UDP (R08076, EC 2.4.1.-). Catalysed by UDP-glucosyltransferase 73C: 101307032, 101307321, 101310054, 101310346, 101311784.
  N6-(Delta2-Isopentenyl)-adenine <=> Adenine. N6-(Delta2-Isopentenyl)-adenine + H2O + Acceptor <=> Adenine + 3-Methyl-2-butenal + Reduced acceptor (R05708, EC 1.5.99.12). Catalysed by cytokinin dehydrogenase: 101291035, 101294496, 101295539, 101300743, 101302014, 101302306, 101310777, 105350274.
  Dimethylallyl diphosphate <=> Isopentenyladenosine-5'-triphosphate. Dimethylallyl diphosphate + ATP <=> Isopentenyladenosine-5'-triphosphate + Diphosphate (R08051, EC 2.5.1.112). Catalysed by adenylate dimethylallyltransferase (cytokinin synthase): 101292691, 101294272, 101295477, 101295902, 105350247.
  Isopentenyladenosine-5'-triphosphate <=> trans-Zeatin riboside triphosphate. Isopentenyladenosine-5'-triphosphate + [Reduced NADPH---hemoprotein reductase] + Oxygen <=> trans-Zeatin riboside triphosphate + [Oxidized NADPH---hemoprotein reductase] + H2O (R08053). Catalysed by cytokinin trans-hydroxylase: 101290878.
  Dimethylallyl diphosphate <=> Isoprene. Dimethylallyl diphosphate <=> Isoprene + Diphosphate (R08199, EC 4.2.3.27). Catalysed by isoprene synthase: 101297281, 101305692, 101310344.
  Dimethylallyl diphosphate <=> 1-Hydroxy-2-methyl-2-butenyl 4-diphosphate. Dimethylallyl diphosphate + 2 Oxidized ferredoxin + H2O <=> 1-Hydroxy-2-methyl-2-butenyl 4-diphosphate + 2 Reduced ferredoxin + 2 H+ (R08210, EC 1.17.7.4). Catalysed by 4-hydroxy-3-methylbut-2-en-1-yl diphosphate reductase: 101303948.
  Menaquinone <=> Menaquinol. Menaquinone + H+ + NADH <=> Menaquinol + NAD+ (R02964, EC 1.6.5.2). Catalysed by NAD(P)H dehydrogenase (quinone): 101298026, 101299748, 101301946, 101307063, 101312908.
  Phylloquinol <=> Phylloquinone. Phylloquinone + NADH + H+ <=> Phylloquinol + NAD+ (R03816, EC 1.6.5.2). Catalysed by NAD(P)H dehydrogenase (quinone): 101298026, 101299748, 101301946, 101307063, 101312908.
  L-Glutamate <=> 2-Oxoglutarate. 2 L-Glutamate + NAD+ <=> L-Glutamine + 2-Oxoglutarate + NADH + H+ (R00093, EC 1.4.1.14). Catalysed by glutamate synthase (NADH): 101309397.
  2-Oxoglutarate <=> Succinyl-CoA. 2-Oxoglutarate + CoA + NAD+ <=> Succinyl-CoA + CO2 + NADH + H+ (R08549, EC 1.2.1.105). Catalysed by 2-oxoglutarate dehydrogenase E1 component: 101299420, 101299709; dihydrolipoyl dehydrogenase: 101293278, 101312911; 2-oxoglutarate dehydrogenase E2 component (dihydrolipoamide succinyltransferase): 101295165, 101314639.
  L-Glutamate <=> L-Glutamyl 5-phosphate. ATP + L-Glutamate <=> ADP + L-Glutamyl 5-phosphate (R00239, EC 2.7.2.11). Catalysed by delta-1-pyrroline-5-carboxylate synthetase: 101303287, 101307714, 101308126.
  L-Glutamate <=> N-Acetyl-L-glutamate. Acetyl-CoA + L-Glutamate <=> CoA + N-Acetyl-L-glutamate (R00259, EC 2.3.1.1). Catalysed by glutamate N-acetyltransferase / amino-acid N-acetyltransferase: 101311203; amino-acid N-acetyltransferase: 101292459.
  N-Acetyl-L-glutamate <=> N-Acetyl-L-glutamate 5-phosphate. ATP + N-Acetyl-L-glutamate <=> ADP + N-Acetyl-L-glutamate 5-phosphate (R02649, EC 2.7.2.8). Catalysed by acetylglutamate kinase: 101305395.
  Uroporphyrinogen I <=> Coproporphyrinogen I. Uroporphyrinogen I <=> Coproporphyrinogen I + 4 CO2 (R04972, EC 4.1.1.37). Catalysed by uroporphyrinogen decarboxylase: 101298098, 101299710.
  Coproporphyrinogen III <=> Coproporphyrin III. Coproporphyrinogen III + 3 Oxygen <=> Coproporphyrin III + 3 Hydrogen peroxide (R04178, EC 1.3.3.15). Catalysed by protoporphyrinogen/coproporphyrinogen III oxidase: 101295835, 101301051.
  Protoporphyrin <=> Magnesium protoporphyrin. ATP + Protoporphyrin + Magnesium cation + H2O <=> ADP + Orthophosphate + Magnesium protoporphyrin + 2 H+ (R03877, EC 6.6.1.1). Catalysed by magnesium chelatase subunit H: 101311885; magnesium chelatase subunit D: 101311246; magnesium chelatase subunit I: 101313191.
  Magnesium protoporphyrin <=> Magnesium protoporphyrin monomethyl ester. S-Adenosyl-L-methionine + Magnesium protoporphyrin <=> S-Adenosyl-L-homocysteine + Magnesium protoporphyrin monomethyl ester (R04237, EC 2.1.1.11). Catalysed by magnesium-protoporphyrin O-methyltransferase: 101310114.
  Magnesium protoporphyrin monomethyl ester <=> 13(1)-Hydroxy-magnesium-protoporphyrin IX 13-monomethyl ester. Magnesium protoporphyrin monomethyl ester + NADPH + H+ + Oxygen <=> 13(1)-Hydroxy-magnesium-protoporphyrin IX 13-monomethyl ester + NADP+ + H2O (R06265, EC 1.14.13.81). Catalysed by magnesium-protoporphyrin IX monomethyl ester (oxidative) cyclase: 101306835.
  13(1)-Hydroxy-magnesium-protoporphyrin IX 13-monomethyl ester <=> 13(1)-Oxo-magnesium-protoporphyrin IX 13-monomethyl ester. 13(1)-Hydroxy-magnesium-protoporphyrin IX 13-monomethyl ester + NADPH + H+ + Oxygen <=> 13(1)-Oxo-magnesium-protoporphyrin IX 13-monomethyl ester + NADP+ + 2 H2O (R06266, EC 1.14.13.81). Catalysed by magnesium-protoporphyrin IX monomethyl ester (oxidative) cyclase: 101306835.
  13(1)-Oxo-magnesium-protoporphyrin IX 13-monomethyl ester <=> Divinylprotochlorophyllide. 13(1)-Oxo-magnesium-protoporphyrin IX 13-monomethyl ester + NADPH + H+ + Oxygen <=> Divinylprotochlorophyllide + NADP+ + 2 H2O (R06267, EC 1.14.13.81). Catalysed by magnesium-protoporphyrin IX monomethyl ester (oxidative) cyclase: 101306835.
  Heme <=> Heme O. Heme + H2O + trans,trans-Farnesyl diphosphate <=> Heme O + Diphosphate (R07411, EC 2.5.1.141). Catalysed by heme o synthase: 101302413.
  Heme O <=> Heme A. Heme O + H2O + 2 Acceptor <=> Heme A + 2 Reduced acceptor (R07412, EC 1.17.99.9). Catalysed by heme a synthase: 101297227, 101307356.
  Heme <=> Biliverdin. Heme + 6 Reduced ferredoxin + 3 Oxygen + 6 H+ <=> Biliverdin + Fe2+ + CO + 6 Oxidized ferredoxin + 3 H2O (R11579, EC 1.14.15.20). Catalysed by heme oxygenase (biliverdin-producing, ferredoxin): 101296421.
  3-Phospho-D-glycerate <=> 3-Phospho-D-glyceroyl phosphate. ATP + 3-Phospho-D-glycerate <=> ADP + 3-Phospho-D-glyceroyl phosphate (R01512, EC 2.7.2.3). Catalysed by phosphoglycerate kinase: 101309082, 101309379, 101313150.
  3-Phospho-D-glycerate <=> 3-Phosphonooxypyruvate. 3-Phospho-D-glycerate + NAD+ <=> 3-Phosphonooxypyruvate + NADH + H+ (R01513, EC 1.1.1.95). Catalysed by D-3-phosphoglycerate dehydrogenase / 2-oxoglutarate reductase: 101310343, 101310914.
  L-Serine <=> Pyruvate. L-Serine <=> Pyruvate + Ammonia (R00220, EC 4.3.1.19). Catalysed by threonine dehydratase: 101305964, 101314768.
  L-Serine <=> O-Phospho-L-serine. O-Phospho-L-serine + H2O <=> L-Serine + Orthophosphate (R00582, EC 3.1.3.3). Catalysed by phosphoserine phosphatase: 101312729.
  O-Phospho-L-serine <=> 3-Phosphonooxypyruvate. O-Phospho-L-serine + 2-Oxoglutarate <=> 3-Phosphonooxypyruvate + L-Glutamate (R04173, EC 2.6.1.52). Catalysed by phosphoserine aminotransferase: 101302583.
  L-Cystathionine <=> L-Homocysteine. L-Cystathionine + H2O <=> L-Homocysteine + Ammonia + Pyruvate (R01286, EC 4.4.1.13). Catalysed by cysteine-S-conjugate beta-lyase: 101302911.
  2-(2'-Methylthio)ethylmalic acid <=> 3-(2'-Methylthio)ethylmalic acid (R08620, EC 4.2.1.170). Catalysed by 3-isopropylmalate/(R)-2-methylmalate dehydratase large subunit: 101307387, 101307683.
  2-Oxo-5-methylthiopentanoic acid <=> Homomethionine. 2-Oxo-5-methylthiopentanoic acid + L-Amino acid <=> Homomethionine + 2-Oxo acid (R08622, EC 2.6.1.-). Catalysed by branched-chain amino acid aminotransferase: 101290706, 101291791, 101298362, 101298386, 101298674, 101306476.
  4-Methylthiobutylthiohydroximate <=> 3-Methylthiopropyl-desulfoglucosinolate. 4-Methylthiobutylthiohydroximate + UDP-glucose <=> 3-Methylthiopropyl-desulfoglucosinolate + UDP (R08668, EC 2.4.1.195). Catalysed by N-hydroxythioamide S-beta-glucosyltransferase: 101294357, 101298891, 101308673.
  L-Homocysteine <=> L-Methionine. 5-Methyltetrahydropteroyltri-L-glutamate + L-Homocysteine <=> Tetrahydropteroyltri-L-glutamate + L-Methionine (R04405, EC 2.1.1.14). Catalysed by 5-methyltetrahydropteroyltriglutamate--homocysteine methyltransferase: 101303482, 101309771.
  L-Homocysteine <=> L-Methionine. S-Methyl-L-methionine + L-Homocysteine <=> 2 L-Methionine (R11063, EC 2.1.1.10). Catalysed by homocysteine S-methyltransferase: 101292308, 101293186, 101303869.
  2-Phospho-D-glycerate <=> Phosphoenolpyruvate. 2-Phospho-D-glycerate <=> Phosphoenolpyruvate + H2O (R00658, EC 4.2.1.11). Catalysed by enolase 1/2/3: 101291767, 101299584, 101308001, 101312130.
  2-Phospho-D-glycerate <=> 3-Phospho-D-glycerate (R01518, EC 5.4.2.11, 5.4.2.12). Catalysed by 2,3-bisphosphoglycerate-dependent phosphoglycerate mutase: 101307636, 101309348; 2,3-bisphosphoglycerate-independent phosphoglycerate mutase: 101294379; 2,3-bisphosphoglycerate-dependent phosphoglycerate mutase: 101296432.
  Ammonia <=> L-Glutamine. L-Glutamine + H2O <=> L-Glutamate + Ammonia (R00256, EC 6.3.5.5). Catalysed by carbamoyl-phosphate synthase large subunit: 101311919; carbamoyl-phosphate synthase small subunit: 101305472, 101311362.
  L-Proline <=> (S)-1-Pyrroline-5-carboxylate. L-Proline + NAD+ <=> (S)-1-Pyrroline-5-carboxylate + NADH + H+ (R01248, EC 1.5.1.2). Catalysed by pyrroline-5-carboxylate reductase: 101295638.
  L-Proline <=> (S)-1-Pyrroline-5-carboxylate. L-Proline + NADP+ <=> (S)-1-Pyrroline-5-carboxylate + NADPH + H+ (R01251, EC 1.5.1.2). Catalysed by pyrroline-5-carboxylate reductase: 101295638.
  L-Proline <=> (S)-1-Pyrroline-5-carboxylate. L-Proline + Quinone <=> (S)-1-Pyrroline-5-carboxylate + Hydroquinone (R01253, EC 1.5.5.2). Catalysed by proline dehydrogenase: 101300079.
  ATP + Glycerol <=> ADP + sn-Glycerol 3-phosphate (R00847, EC 2.7.1.30). Catalysed by glycerol kinase: 101314391.
  Links sn-Glycerol 3-phosphate and Glycerol. sn-Glycerol 3-phosphate + H2O <=> Glycerol + Orthophosphate (R00841, EC 3.1.3.21). Catalysed by (DL)-glycerol-3-phosphatase: 101300043.
  ADP <=> ATP. ATP + H2O <=> ADP + Orthophosphate (R00086, EC 3.6.1.15, 3.6.1.5). Catalysed by apyrase: 101304566; nucleoside-triphosphatase: 101299226; apyrase: 101293262.
  Links 1-Acylglycerol and Glycerol. 1-Acylglycerol + H2O <=> Glycerol + Fatty acid (R01351, EC 3.1.1.23). Catalysed by acylglycerol lipase: 101298223, 101313984, 105350276.
  Links D-Glyceraldehyde and D-Glycerate. D-Glyceraldehyde + NAD+ + H2O <=> D-Glycerate + NADH + H+ (R01752, EC 1.2.1.3). Catalysed by aldehyde dehydrogenase (NAD+): 101298221, 101309287, 101310892, 101311183, 101311533, 101313059; aldehyde dehydrogenase family 7 member A1: 101298824.
  Links Triacylglycerol and 1,2-Diacyl-sn-glycerol. Triacylglycerol + H2O <=> 1,2-Diacyl-sn-glycerol + Fatty acid (R02250, EC 3.1.1.3). Catalysed by TAG lipase / steryl ester hydrolase / phospholipase A2 / LPA acyltransferase: 101298727.
  1,2-Diacyl-sn-glycerol <=> Phosphatidate. Phosphatidate + H2O <=> 1,2-Diacyl-sn-glycerol + Orthophosphate (R02239, EC 3.1.3.4). Catalysed by phosphatidate phosphatase LPIN: 101291310, 101313132; diacylglycerol diphosphate phosphatase / phosphatidate phosphatase: 101301113, 101304187, 101304478.
  Phosphatidylserine <=> Phosphatidylethanolamine. Phosphatidylserine <=> Phosphatidylethanolamine + CO2 (R02055, EC 4.1.1.65). Catalysed by phosphatidylserine decarboxylase: 101291079, 101299959.
  Phosphatidylethanolamine <=> Phosphatidate. Phosphatidylethanolamine + H2O <=> Ethanolamine + Phosphatidate (R02051, EC 3.1.4.4). Catalysed by phospholipase D1/2: 101293688, 101293980, 101294163, 101295265, 101296068, 101297849, 101298884, 101299973, 101302693, 101303676, 101310737, 101311373, 101312538, 101313411, 101315285; phospholipase D3/4: 101298967.
  Phosphatidate <=> CDP-diacylglycerol. CTP + Phosphatidate <=> Diphosphate + CDP-diacylglycerol (R01799, EC 2.7.7.41). Catalysed by phosphatidate cytidylyltransferase: 101305107, 101311445.
  Phosphatidylcholine <=> Phosphatidate. Phosphatidylcholine + H2O <=> Phosphatidate + Choline (R01310, EC 3.1.4.4). Catalysed by phospholipase D1/2: 101293688, 101293980, 101294163, 101295265, 101296068, 101297849, 101298884, 101299973, 101302693, 101303676, 101310737, 101311373, 101312538, 101313411, 101315285; phospholipase D3/4: 101298967.
  Phosphatidate <=> 1-Acyl-sn-glycerol 3-phosphate. Phosphatidate + CoA <=> 1-Acyl-sn-glycerol 3-phosphate + Acyl-CoA (R02241, EC 2.3.1.51). Catalysed by 1-acyl-sn-glycerol-3-phosphate acyltransferase: 101314979; lysocardiolipin and lysophospholipid acyltransferase: 101305705, 101312320; lysophospholipid acyltransferase: 101315337; lysophosphatidic acid acyltransferase / lysophosphatidylinositol acyltransferase: 101305097, 101305217, 101311593; TAG lipase / steryl ester hydrolase / phospholipase A2 / LPA acyltransferase: 101298727.
  Phosphatidylcholine <=> 1,2-Diacyl-sn-glycerol. Phosphatidylcholine + H2O <=> 1,2-Diacyl-sn-glycerol + Choline phosphate (R01312, EC 3.1.4.3). Catalysed by phospholipase C: 101291608, 101296516, 101304738, 105351191.
  1,2-Diacyl-sn-glycerol <=> Phosphatidate. ATP + 1,2-Diacyl-sn-glycerol <=> ADP + Phosphatidate (R02240, EC 2.7.1.107). Catalysed by diacylglycerol kinase (ATP): 101292602, 101295980, 101296276, 101299440.
  Links 1,2-Diacyl-sn-glycerol and Triacylglycerol. Phospholipid + 1,2-Diacyl-sn-glycerol <=> Lysophospholipid + Triacylglycerol (R05333, EC 2.3.1.158). Catalysed by phospholipid:diacylglycerol acyltransferase: 101301468, 101311410.
  Links Triacylglycerol and 1,2-Diacyl-sn-glycerol. Triacylglycerol + CoA <=> 1,2-Diacyl-sn-glycerol + Acyl-CoA (R02251, EC 2.3.1.20). Catalysed by diacylglycerol O-acyltransferase 1: 101304125; diacylglycerol O-acyltransferase 2, plant: 101313050; diacylglycerol O-acyltransferase 3, plant: 101305747; diacylglycerol/phytol O-acyltransferase: 101292687, 101294928, 101298729, 101313423.
  Links 1,2-Diacyl-sn-glycerol and Sulfoquinovosyldiacylglycerol. UDP-6-sulfoquinovose + 1,2-Diacyl-sn-glycerol <=> Sulfoquinovosyldiacylglycerol + UDP (R06867). Catalysed by sulfoquinovosyltransferase: 101312167.
  Phosphatidylcholine <=> (9Z,12Z,15Z)-Octadecatrienoic acid. Phosphatidylcholine + H2O <=> 1-Acyl-sn-glycero-3-phosphocholine + (9Z,12Z,15Z)-Octadecatrienoic acid (R07859, EC 3.1.1.4). Catalysed by secretory phospholipase A2: 101308871; TAG lipase / steryl ester hydrolase / phospholipase A2 / LPA acyltransferase: 101298727.
  Phosphatidylcholine <=> (9Z,12Z,15Z)-Octadecatrienoic acid. Phosphatidylcholine + H2O <=> 2-Acyl-sn-glycero-3-phosphocholine + (9Z,12Z,15Z)-Octadecatrienoic acid (R07860, EC 3.1.1.32). Catalysed by phospholipase A1: 101314034; phospholipase A1: 101310820, 101311945.
  Phosphatidylethanolamine <=> 1,2-Diacyl-sn-glycerol. Phosphatidylethanolamine + H2O <=> 1,2-Diacyl-sn-glycerol + Ethanolamine phosphate (R02052, EC 3.1.4.3, 3.1.4.62). Catalysed by phospholipase C: 101291608, 101296516, 101304738, 105351191; ceramide phosphoethanolamine synthase / phosphatidylethanolamine phospholipase C: 101300931.
  Phosphatidyl-N-methylethanolamine <=> Phosphatidyl-N-dimethylethanolamine. S-Adenosyl-L-methionine + Phosphatidyl-N-methylethanolamine <=> S-Adenosyl-L-homocysteine + Phosphatidyl-N-dimethylethanolamine (R03424, EC 2.1.1.71). Catalysed by phosphatidyl-N-methylethanolamine N-methyltransferase: 101301023.
  Phosphatidyl-N-dimethylethanolamine <=> Phosphatidylcholine. S-Adenosyl-L-methionine + Phosphatidyl-N-dimethylethanolamine <=> S-Adenosyl-L-homocysteine + Phosphatidylcholine (R01320, EC 2.1.1.71). Catalysed by phosphatidyl-N-methylethanolamine N-methyltransferase: 101301023.
  Phosphatidylethanolamine <=> 1,2-Diacyl-sn-glycerol. CDP-ethanolamine + 1,2-Diacyl-sn-glycerol <=> CMP + Phosphatidylethanolamine (R02057, EC 2.7.8.1). Catalysed by ethanolaminephosphotransferase: 101315330.
  Phosphatidylserine <=> Phosphatidylethanolamine. Phosphatidylethanolamine + L-Serine <=> Phosphatidylserine + Ethanolamine (R07376, EC 2.7.8.29). Catalysed by phosphatidylserine synthase 2: 101309739.
  ADP <=> ATP. ATP + NDP <=> ADP + Nucleoside triphosphate (R00331, EC 2.7.4.6). Catalysed by nucleoside-diphosphate kinase: 101301838, 101312573, 105349266.
  L-Ornithine <=> L-Glutamate 5-semialdehyde. L-Ornithine + 2-Oxoglutarate <=> L-Glutamate 5-semialdehyde + L-Glutamate (R00667, EC 2.6.1.13). Catalysed by ornithine--oxo-acid transaminase: 101312030.
  L-Glutamate 5-semialdehyde <=> L-Glutamyl 5-phosphate. L-Glutamate 5-semialdehyde + Orthophosphate + NADP+ <=> L-Glutamyl 5-phosphate + NADPH + H+ (R03313, EC 1.2.1.41). Catalysed by delta-1-pyrroline-5-carboxylate synthetase: 101303287, 101307714, 101308126.
  N-Acetyl-L-glutamate 5-semialdehyde <=> N-Acetyl-L-glutamate 5-phosphate. N-Acetyl-L-glutamate 5-semialdehyde + Orthophosphate + NADP+ <=> N-Acetyl-L-glutamate 5-phosphate + NADPH + H+ (R03443, EC 1.2.1.38). Catalysed by N-acetyl-gamma-glutamyl-phosphate reductase: 101300195.
  L-Ornithine <=> Putrescine. L-Ornithine <=> Putrescine + CO2 (R00670, EC 4.1.1.17). Catalysed by ornithine decarboxylase: 101291015, 101291304, 101291594, 101303321.
  N-Methylputrescine <=> 1-Methylpyrrolinium. N-Methylputrescine + Oxygen + H+ <=> 1-Methylpyrrolinium + Hydrogen peroxide + Ammonia (R04027, EC 1.4.3.21). Catalysed by primary-amine oxidase: 101298123, 101298418, 101303958, 101305686, 101307595, 101308463, 101309643, 101311140.
  S-Adenosylmethioninamine + Putrescine <=> Spermidine. S-Adenosylmethioninamine + Putrescine <=> 5'-Methylthioadenosine + Spermidine (R01920, EC 2.5.1.16). Catalysed by spermidine synthase: 101292315, 101308515, 101311471.
  sn-Glycerol 3-phosphate <=> Glycerone phosphate. sn-Glycerol 3-phosphate + NAD+ <=> Glycerone phosphate + NADH + H+ (R00842, EC 1.1.1.8). Catalysed by glycerol-3-phosphate dehydrogenase (NAD+): 101295069, 101295246, 101297558, 101306379, 101315168.
  sn-Glycerol 3-phosphate <=> Glycerone phosphate. sn-Glycerol 3-phosphate + FAD <=> Glycerone phosphate + FADH2 (R00848, EC 1.1.5.3). Catalysed by glycerol-3-phosphate dehydrogenase: 101312287.
  sn-Glycerol 3-phosphate <=> 1-Acyl-sn-glycerol 3-phosphate. sn-Glycerol 3-phosphate + Acyl-CoA <=> 1-Acyl-sn-glycerol 3-phosphate + CoA (R00851, EC 2.3.1.15). Catalysed by glycerol-3-phosphate O-acyltransferase 3/4: 101295577, 101311198; glycerol-3-phosphate acyltransferase: 101290876, 101291832, 101292461, 101297770, 101302696, 101307029.
  sn-Glycerol 3-phosphate <=> 2-Acyl-sn-glycerol 3-phosphate. sn-Glycerol 3-phosphate + Acyl-CoA <=> 2-Acyl-sn-glycerol 3-phosphate + CoA (R06872, EC 2.3.1.198). Catalysed by glycerol-3-phosphate acyltransferase: 101290876, 101291832, 101292461, 101297770, 101302696, 101307029.
  D-Ribulose 5-phosphate <=> D-Xylulose 5-phosphate (R01529, EC 5.1.3.1). Catalysed by ribulose-phosphate 3-epimerase: 101291269, 101294487, 101298126.
  4-Hydroxy-3-polyprenylbenzoate <=> 3,4-Dihydroxy-5-polyprenylbenzoate. 4-Hydroxy-3-polyprenylbenzoate + 2 Reduced [2Fe-2S] ferredoxin + Oxygen + 2 H+ <=> 3,4-Dihydroxy-5-polyprenylbenzoate + 2 Oxidized [2Fe-2S] ferredoxin + H2O (R08770, EC 1.14.15.45). Catalysed by 4-hydroxy-3-polyprenylbenzoate 5-hydroxylase / 2-methoxy-6-polyprenylphenol 4-hydroxylase: 101298602.
  3,4-Dihydroxy-5-polyprenylbenzoate <=> 3-Methoxy-4-hydroxy-5-polyprenylbenzoate. 3,4-Dihydroxy-5-polyprenylbenzoate + S-Adenosyl-L-methionine <=> 3-Methoxy-4-hydroxy-5-polyprenylbenzoate + S-Adenosyl-L-homocysteine (R08771, EC 2.1.1.114). Catalysed by polyprenyldihydroxybenzoate methyltransferase / 3-demethylubiquinol 3-O-methyltransferase: 101308783.
  3-Methoxy-4-hydroxy-5-polyprenylbenzoate <=> 2-Polyprenyl-6-methoxyphenol. 3-Methoxy-4-hydroxy-5-polyprenylbenzoate <=> 2-Polyprenyl-6-methoxyphenol + CO2 (R08772, EC 4.1.1.130). Catalysed by 4-hydroxy-3-methoxy-5-polyprenylbenzoate decarboxylase: 101306810.
  2-Polyprenyl-6-methoxyphenol <=> 2-Polyprenyl-6-methoxy-1,4-benzoquinone. 2-Polyprenyl-6-methoxyphenol + Oxygen <=> 2-Polyprenyl-6-methoxy-1,4-benzoquinone + H2O (R08773, EC 1.14.13.-). Catalysed by 4-hydroxy-3-polyprenylbenzoate 5-hydroxylase / 2-methoxy-6-polyprenylphenol 4-hydroxylase: 101298602.
  2-Polyprenyl-6-methoxy-1,4-benzoquinone <=> 2-Polyprenyl-3-methyl-6-methoxy-1,4-benzoquinone. 2-Polyprenyl-6-methoxy-1,4-benzoquinone + S-Adenosyl-L-methionine <=> 2-Polyprenyl-3-methyl-6-methoxy-1,4-benzoquinone + S-Adenosyl-L-homocysteine (R08774). Catalysed by 2-methoxy-6-polyprenyl-1,4-benzoquinol methylase: 101312334.
  2-Polyprenyl-3-methyl-5-hydroxy-6-methoxy-1,4-benzoquinone <=> Ubiquinone. 2-Polyprenyl-3-methyl-5-hydroxy-6-methoxy-1,4-benzoquinone + S-Adenosyl-L-methionine <=> Ubiquinone + S-Adenosyl-L-homocysteine (R08781, EC 2.1.1.64). Catalysed by polyprenyldihydroxybenzoate methyltransferase / 3-demethylubiquinol 3-O-methyltransferase: 101308783.
  Indolylmethylthiohydroximate <=> Indolylmethyl-desulfoglucosinolate. Indolylmethylthiohydroximate + UDP-glucose <=> Indolylmethyl-desulfoglucosinolate + UDP (R08164, EC 2.4.1.195). Catalysed by N-hydroxythioamide S-beta-glucosyltransferase: 101294357, 101298891, 101308673.
  D-Fructose 6-phosphate <=> D-Fructose 1,6-bisphosphate. ATP + D-Fructose 6-phosphate <=> ADP + D-Fructose 1,6-bisphosphate (R00756, EC 2.7.1.11). Catalysed by 6-phosphofructokinase 1: 101293744, 101296609, 101299783, 101301920, 101303154, 101306411.
  D-Fructose 1,6-bisphosphate <=> Glycerone phosphate + D-Glyceraldehyde 3-phosphate (R01068, EC 4.1.2.13). Catalysed by fructose-bisphosphate aldolase, class I: 101299626, 101300606, 101302070, 101304014, 101304303.
  D-Glyceraldehyde 3-phosphate <=> Glycerone phosphate (R01015, EC 5.3.1.1). Catalysed by triosephosphate isomerase (TIM): 101292422, 101302885, 101311222.
  D-Glyceraldehyde 3-phosphate <=> 3-Phospho-D-glyceroyl phosphate. D-Glyceraldehyde 3-phosphate + Orthophosphate + NAD+ <=> 3-Phospho-D-glyceroyl phosphate + NADH + H+ (R01061, EC 1.2.1.12). Catalysed by glyceraldehyde 3-phosphate dehydrogenase (phosphorylating): 101296832, 101301120, 101302473, 101304611.
  D-Glyceraldehyde 3-phosphate + D-Fructose 6-phosphate <=> D-Erythrose 4-phosphate + D-Xylulose 5-phosphate. D-Fructose 6-phosphate + D-Glyceraldehyde 3-phosphate <=> D-Erythrose 4-phosphate + D-Xylulose 5-phosphate (R01067, EC 2.2.1.1). Catalysed by transketolase: 101297772.
  D-Glyceraldehyde 3-phosphate + Sedoheptulose 7-phosphate <=> D-Xylulose 5-phosphate + D-Ribose 5-phosphate. Sedoheptulose 7-phosphate + D-Glyceraldehyde 3-phosphate <=> D-Ribose 5-phosphate + D-Xylulose 5-phosphate (R01641, EC 2.2.1.1). Catalysed by transketolase: 101297772.
  D-Ribose 5-phosphate <=> 5-Phospho-alpha-D-ribose 1-diphosphate. ATP + D-Ribose 5-phosphate <=> AMP + 5-Phospho-alpha-D-ribose 1-diphosphate (R01049, EC 2.7.6.1). Catalysed by ribose-phosphate pyrophosphokinase: 101293304, 101298065.
  D-Ribose 5-phosphate <=> D-Ribulose 5-phosphate (R01056, EC 5.3.1.6). Catalysed by ribose 5-phosphate isomerase A: 101291510, 101293480, 101300356, 101313549.
  D-Glyceraldehyde 3-phosphate + Sedoheptulose 7-phosphate <=> D-Erythrose 4-phosphate + D-Fructose 6-phosphate. Sedoheptulose 7-phosphate + D-Glyceraldehyde 3-phosphate <=> D-Erythrose 4-phosphate + D-Fructose 6-phosphate (R08575, EC 2.2.1.2). Catalysed by transaldolase: 101305036, 101314946.
  D-Fructose 6-phosphate <=> D-Fructose 1,6-bisphosphate. D-Fructose 1,6-bisphosphate + H2O <=> D-Fructose 6-phosphate + Orthophosphate (R00762, EC 3.1.3.11). Catalysed by fructose-1,6-bisphosphatase I: 101297396, 101298526, 101308628.
  D-Fructose 6-phosphate <=> D-Fructose 1,6-bisphosphate. Diphosphate + D-Fructose 6-phosphate <=> Orthophosphate + D-Fructose 1,6-bisphosphate (R00764, EC 2.7.1.90). Catalysed by diphosphate-dependent phosphofructokinase: 101294972, 101305245, 101311377.
  2-Oxoadipate <=> Glutaryl-CoA. 2-Oxoadipate + CoA + NAD+ <=> Glutaryl-CoA + CO2 + NADH + H+ (R01933, EC 1.2.1.-). Catalysed by dihydrolipoyl dehydrogenase: 101293278, 101312911; 2-oxoglutarate dehydrogenase E2 component (dihydrolipoamide succinyltransferase): 101295165, 101314639.
  L-2-Aminoadipate 6-semialdehyde <=> N6-(L-1,3-Dicarboxypropyl)-L-lysine. N6-(L-1,3-Dicarboxypropyl)-L-lysine + NAD+ + H2O <=> L-Glutamate + L-2-Aminoadipate 6-semialdehyde + NADH + H+ (R02313, EC 1.5.1.9). Catalysed by alpha-aminoadipic semialdehyde synthase: 101310736.
  N6-(L-1,3-Dicarboxypropyl)-L-lysine <=> L-Lysine. N6-(L-1,3-Dicarboxypropyl)-L-lysine + NADP+ + H2O <=> L-Lysine + 2-Oxoglutarate + NADPH + H+ (R00716, EC 1.5.1.8). Catalysed by alpha-aminoadipic semialdehyde synthase: 101310736.
  L-2-Aminoadipate <=> L-2-Aminoadipate 6-semialdehyde. L-2-Aminoadipate 6-semialdehyde + NAD+ + H2O <=> L-2-Aminoadipate + NADH + H+ (R03102, EC 1.2.1.31). Catalysed by aldehyde dehydrogenase family 7 member A1: 101298824.
  L-2-Aminoadipate <=> L-2-Aminoadipate 6-semialdehyde. L-2-Aminoadipate 6-semialdehyde + NADP+ + H2O <=> L-2-Aminoadipate + NADPH + H+ (R03103, EC 1.2.1.31). Catalysed by aldehyde dehydrogenase family 7 member A1: 101298824.
  Indole <=> L-Tryptophan. L-Serine + Indole <=> L-Tryptophan + H2O (R00674, EC 4.2.1.20). Catalysed by tryptophan synthase alpha chain: 101298079, 101299877, 101300159; tryptophan synthase beta chain: 101300988; tryptophan synthase beta chain: 101298443.
  S-Adenosyl-L-methionine <=> S-Adenosylmethioninamine. S-Adenosyl-L-methionine + H+ <=> S-Adenosylmethioninamine + CO2 (R00178, EC 4.1.1.50). Catalysed by S-adenosylmethionine decarboxylase: 101292400, 101300649, 105349241.
  Gibberellin A9 <=> Gibberellin A51. Gibberellin A9 + 2-Oxoglutarate + Oxygen <=> Gibberellin A51 + Succinate + CO2 (R06337, EC 1.14.11.13). Catalysed by gibberellin 2beta-dioxygenase: 101291222, 101294270, 101295656, 101300048, 101303210, 101307675, 105350252.
  Gibberellin A51 <=> Gibberellin A51-catabolite (R06343, EC 1.14.11.13). Catalysed by gibberellin 2beta-dioxygenase: 101291222, 101294270, 101295656, 101300048, 101303210, 101307675, 105350252.
  L-Arginine <=> Urea + L-Ornithine. L-Arginine + H2O <=> L-Ornithine + Urea (R00551, EC 3.5.3.1). Catalysed by arginase: 101298933.
  L-Arginine <=> Agmatine. L-Arginine <=> Agmatine + CO2 (R00566, EC 4.1.1.19). Catalysed by arginine decarboxylase: 101293515, 101298475.
  Agmatine <=> N-Carbamoylputrescine. Agmatine + H2O <=> N-Carbamoylputrescine + Ammonia (R01416, EC 3.5.3.12). Catalysed by agmatine deiminase: 101301007.
  Isocitrate <=> 2-Oxoglutarate. Isocitrate + NAD+ <=> 2-Oxoglutarate + CO2 + NADH + H+ (R00709, EC 1.1.1.41). Catalysed by isocitrate dehydrogenase (NAD+): 101290789, 101297305, 101303449.
  Isocitrate <=> Oxalosuccinate. Isocitrate + NADP+ <=> Oxalosuccinate + NADPH + H+ (R01899, EC 1.1.1.42). Catalysed by isocitrate dehydrogenase: 101294402, 101295968, 101296705, 101303399.
  Oxalosuccinate <=> 2-Oxoglutarate. Oxalosuccinate <=> 2-Oxoglutarate + CO2 (R00268, EC 1.1.1.42). Catalysed by isocitrate dehydrogenase: 101294402, 101295968, 101296705, 101303399.
  (S)-Malate <=> Fumarate. (S)-Malate <=> Fumarate + H2O (R01082, EC 4.2.1.2). Catalysed by fumarate hydratase, class II: 101291884.
  D-Glucose 1-phosphate <=> ADP-glucose. ADP-glucose + H2O <=> AMP + D-Glucose 1-phosphate (R00951, EC 3.6.1.21). Catalysed by ADP-sugar diphosphatase: 101291056.
  D-Glucose 1-phosphate <=> alpha-D-Glucose 6-phosphate (R00959, EC 5.4.2.2). Catalysed by phosphoglucomutase: 101302642, 101306763.
  alpha-D-Glucose 6-phosphate <=> beta-D-Glucose 6-phosphate (R02739, EC 5.1.3.15, 5.3.1.9). Catalysed by glucose-6-phosphate 1-epimerase: 101296032, 101299122, 101303703, 101303833, 101310885; glucose-6-phosphate isomerase: 101301360, 101314663.
  beta-D-Glucose 6-phosphate <=> D-Glucono-1,5-lactone 6-phosphate. beta-D-Glucose 6-phosphate + NADP+ <=> D-Glucono-1,5-lactone 6-phosphate + NADPH + H+ (R02736, EC 1.1.1.363, 1.1.1.49). Catalysed by glucose-6-phosphate 1-dehydrogenase: 101292661, 101303345, 101307514, 101308295, 101310247.
  D-Glucono-1,5-lactone 6-phosphate <=> 6-Phospho-D-gluconate. D-Glucono-1,5-lactone 6-phosphate + H2O <=> 6-Phospho-D-gluconate (R02035, EC 3.1.1.31). Catalysed by 6-phosphogluconolactonase: 101306035, 101314511.
  6-Phospho-D-gluconate <=> D-Ribulose 5-phosphate. 6-Phospho-D-gluconate + NADP+ <=> D-Ribulose 5-phosphate + CO2 + NADPH + H+ (R01528, EC 1.1.1.44). Catalysed by 6-phosphogluconate dehydrogenase: 101303142, 101309045.
  6-Phospho-D-gluconate <=> D-Ribulose 5-phosphate. 6-Phospho-D-gluconate + NAD+ <=> D-Ribulose 5-phosphate + CO2 + NADH + H+ (R10221, EC 1.1.1.343). Catalysed by 6-phosphogluconate dehydrogenase: 101303142, 101309045.
  beta-D-Glucose 6-phosphate <=> D-Glucono-1,5-lactone 6-phosphate. beta-D-Glucose 6-phosphate + NAD+ <=> D-Glucono-1,5-lactone 6-phosphate + NADH + H+ (R10907, EC 1.1.1.363). Catalysed by glucose-6-phosphate 1-dehydrogenase: 101292661, 101303345, 101307514, 101308295, 101310247.
  alpha-D-Glucose 6-phosphate <=> beta-D-Fructose 6-phosphate (R02740, EC 5.3.1.9). Catalysed by glucose-6-phosphate isomerase: 101301360, 101314663.
  alpha-D-Glucose 6-phosphate <=> D-Fructose 6-phosphate (R13199, EC 5.3.1.9). Catalysed by glucose-6-phosphate isomerase: 101301360, 101314663.
  D-Glucose 1-phosphate <=> D-Glucose 6-phosphate (R08639, EC 5.4.2.2). Catalysed by phosphoglucomutase: 101302642, 101306763.
  D-Glucose 6-phosphate <=> D-Glucose. ATP + D-Glucose <=> ADP + D-Glucose 6-phosphate (R00299, EC 2.7.1.1). Catalysed by hexokinase: 101297661, 101302670, 101304625, 101308249.
  D-Gluconic acid <=> 6-Phospho-D-gluconate. ATP + D-Gluconic acid <=> ADP + 6-Phospho-D-gluconate (R01737, EC 2.7.1.12). Catalysed by gluconokinase: 105353312.
  D-Glucose 6-phosphate <=> D-Fructose 6-phosphate (R00771, EC 5.3.1.9). Catalysed by glucose-6-phosphate isomerase: 101301360, 101314663.
  D-Glucose 6-phosphate <=> 1D-myo-Inositol 3-phosphate (R07324, EC 5.5.1.4). Catalysed by myo-inositol-1-phosphate synthase: 101303741.
  1D-myo-Inositol 3-phosphate <=> myo-Inositol. 1D-myo-Inositol 3-phosphate + H2O <=> myo-Inositol + Orthophosphate (R01187, EC 3.1.3.25). Catalysed by myo-inositol-1(or 4)-monophosphatase: 101311079; inositol-phosphate phosphatase / L-galactose 1-phosphate phosphatase: 101293560; inositol-phosphate phosphatase / L-galactose 1-phosphate phosphatase / histidinol-phosphatase: 101290997.
  1D-myo-Inositol 3-phosphate <=> myo-Inositol. ATP + myo-Inositol <=> ADP + 1D-myo-Inositol 3-phosphate (R07279, EC 2.7.1.64). Catalysed by 1D-myo-inositol 3-kinase: 101295117.
  Starch <=> D-Glucose 1-phosphate. Starch + Orthophosphate <=> Amylose + D-Glucose 1-phosphate (R02111, EC 2.4.1.1). Catalysed by glycogen phosphorylase: 101292016, 101297942, 101303599, 101310968; 4-alpha-glucanotransferase: 101305814, 101309943.
  Starch <=> Maltose + Dextrin. Starch <=> Dextrin + Maltose (R02112, EC 3.2.1.1, 3.2.1.2). Catalysed by alpha-amylase: 101294133, 101294444, 101298534, 101314271; beta-amylase: 101293932, 101301236, 101301523, 101301974, 101308476, 101309359, 101312918, 101314099.
  Maltodextrin <=> Maltose. Maltodextrin + H2O <=> Maltose (R11262, EC 3.2.1.1, 3.2.1.2). Catalysed by alpha-amylase: 101294133, 101294444, 101298534, 101314271; beta-amylase: 101293932, 101301236, 101301523, 101301974, 101308476, 101309359, 101312918, 101314099.
  alpha,alpha-Trehalose <=> D-Glucose. alpha,alpha-Trehalose + H2O <=> 2 D-Glucose (R00010, EC 3.2.1.28). Catalysed by alpha,alpha-trehalase: 101310320.
  Eriodictyol <=> Taxifolin. Eriodictyol + 2-Oxoglutarate + Oxygen <=> Taxifolin + Succinate + CO2 (R03640, EC 1.14.11.9). Catalysed by naringenin 3-dioxygenase: 101300182.
  Taxifolin <=> Quercetin. Taxifolin + 2-Oxoglutarate + Oxygen <=> Quercetin + Succinate + CO2 + H2O (R02160, EC 1.14.20.6). Catalysed by flavonol synthase: 101295969, 101296827.
  Isoquercitrin <=> Quercetin 3-O-beta-D-glucosyl-(1->2)-beta-D-glucoside. Isoquercitrin + UDP-glucose <=> Quercetin 3-O-beta-D-glucosyl-(1->2)-beta-D-glucoside + UDP (R06812, EC 2.4.1.239). Catalysed by flavonol-3-O-glucoside/galactoside glucosyltransferase: 101292713, 101296904, 101299887, 101310006, 105351516.
  Myricetin <=> Laricitrin. Myricetin + S-Adenosyl-L-methionine <=> Laricitrin + S-Adenosyl-L-homocysteine (R06815, EC 2.1.1.267). Catalysed by flavonoid O-methyltransferase: 101297250, 101302900, 101307171.
  Laricitrin <=> Syringetin. Laricitrin + S-Adenosyl-L-methionine <=> Syringetin + S-Adenosyl-L-homocysteine (R06816, EC 2.1.1.267). Catalysed by flavonoid O-methyltransferase: 101297250, 101302900, 101307171.
  Dihydromyricetin <=> Myricetin. Dihydromyricetin + 2-Oxoglutarate + Oxygen <=> Myricetin + Succinate + CO2 + H2O (R06539, EC 1.14.20.6). Catalysed by flavonol synthase: 101295969, 101296827.
  Pentahydroxyflavanone <=> Dihydromyricetin. Pentahydroxyflavanone + 2-Oxoglutarate + Oxygen <=> Dihydromyricetin + Succinate + CO2 (R05039, EC 1.14.11.9). Catalysed by naringenin 3-dioxygenase: 101300182.
  Succinate <=> Succinyl-CoA. GTP + Succinate + CoA <=> GDP + Orthophosphate + Succinyl-CoA (R00432, EC 6.2.1.4). Catalysed by succinyl-CoA synthetase alpha subunit: 101311669; succinyl-CoA synthetase beta subunit: 101295668.
  Succinate <=> Succinyl-CoA. ITP + Succinate + CoA <=> IDP + Orthophosphate + Succinyl-CoA (R00727, EC 6.2.1.4). Catalysed by succinyl-CoA synthetase alpha subunit: 101311669; succinyl-CoA synthetase beta subunit: 101295668.

Name of this pathway: Biosynthesis of secondary metabolites - Fragaria vesca (woodland strawberry)
KEGG pathway fve01110
